# Degradation of aromatic compounds - Mesorhizobium sp. INR15
KEGG pathway meir01220
Organism: Mesorhizobium sp. INR15 (Prokaryotes > Bacteria > Alphaproteobacteria > Hyphomicrobiales)
The steps and any description are KEGG's general ones. This genome's genes are matched to them by orthology.
Only part of this genome's gene assignments is listed here.
Class: Pathway map

Microorganisms are known to be capable of degrading diverse chemical substances including man-made chemicals in the environment that are mostly aromatic compounds. This diagram illustrates combination patterns of reaction modules for biodegradation of aromatic compounds, consisting of three main types of ring dihydroxylation modules, followed by meta- or ortho-cleavage modules, together with an optional preprocessing module for converting methyl group to carboxyl group on the aromatic ring.

Reactions:
  3,4-Dihydroxybenzoate => 3-Carboxy-cis,cis-muconate. 3,4-Dihydroxybenzoate + Oxygen <=> 3-Carboxy-cis,cis-muconate (R01631, EC 1.13.11.3). Catalysed by protocatechuate 3,4-dioxygenase, beta subunit: pcaH (GA829_29020).
  2-Carboxy-2,5-dihydro-5-oxofuran-2-acetate => 2-Oxo-2,3-dihydrofuran-5-acetate. 2-Carboxy-2,5-dihydro-5-oxofuran-2-acetate <=> 2-Oxo-2,3-dihydrofuran-5-acetate + CO2 (R03470, EC 4.1.1.44). Catalysed by 4-carboxymuconolactone decarboxylase: pcaC (GA829_29025).
  4-Hydroxybenzoate => 3,4-Dihydroxybenzoate. 4-Hydroxybenzoate + Oxygen + NADPH + H+ <=> 3,4-Dihydroxybenzoate + NADP+ + H2O (R01298, EC 1.14.13.2). Catalysed by p-hydroxybenzoate 3-monooxygenase: pobA (GA829_29005).
